A KEGG organism pathway
Organism: Kribbella qitaiheensis (Prokaryotes > Bacteria > Actinomycetota > Kribbella) (part 7 of 8)
Derived from the reference map by orthology, which does not show that the pathway is active here.

Further reactions
* Links Ubiquinol and Ubiquinone. 2 Ubiquinol + Oxygen + 4 H+ <=> 2 Ubiquinone + 2 H2O + 4 H+ (R11325, EC 7.1.1.7). Catalysed by cytochrome bd ubiquinol oxidase subunit I: F1D05_02435, F1D05_06320; cytochrome bd ubiquinol oxidase subunit II: cydB (F1D05_02430), cydB (F1D05_06315).
* L-Homocysteine <=> L-Methionine. S-Methyl-L-methionine + L-Homocysteine <=> 2 L-Methionine (R11063, EC 2.1.1.10). Catalysed by homocysteine S-methyltransferase: mmuM (F1D05_07420).
* meso-2,6-Diaminoheptanedioate <=> UDP-N-acetylmuramoyl-L-alanyl-gamma-D-glutamyl-meso-2,6-diaminopimelate. ATP + UDP-N-acetylmuramoyl-L-alanyl-D-glutamate + meso-2,6-Diaminoheptanedioate <=> ADP + Orthophosphate + UDP-N-acetylmuramoyl-L-alanyl-gamma-D-glutamyl-meso-2,6-diaminopimelate (R02788, EC 6.3.2.13). Catalysed by UDP-N-acetylmuramoyl-L-alanyl-D-glutamate--2,6-diaminopimelate ligase: F1D05_34895.
* UDP-N-acetylmuramoyl-L-alanyl-gamma-D-glutamyl-meso-2,6-diaminopimelate <=> UDP-N-acetylmuramoyl-L-alanyl-D-glutamyl-6-carboxy-L-lysyl-D-alanyl-D-alanine. ATP + UDP-N-acetylmuramoyl-L-alanyl-gamma-D-glutamyl-meso-2,6-diaminopimelate + D-Alanyl-D-alanine <=> ADP + Orthophosphate + UDP-N-acetylmuramoyl-L-alanyl-D-glutamyl-6-carboxy-L-lysyl-D-alanyl-D-alanine (R04617, EC 6.3.2.10). Catalysed by UDP-N-acetylmuramoyl-tripeptide--D-alanyl-D-alanine ligase: F1D05_10325, F1D05_34900.
* UDP-N-acetylmuramoyl-L-alanyl-D-glutamyl-6-carboxy-L-lysyl-D-alanyl-D-alanine <=> Undecaprenyl-diphospho-N-acetylmuramoyl-L-alanyl-D-glutamyl-meso-2,6-diaminopimeloyl-D-alanyl-D-alanine. UDP-N-acetylmuramoyl-L-alanyl-D-glutamyl-6-carboxy-L-lysyl-D-alanyl-D-alanine + di-trans,poly-cis-Undecaprenyl phosphate <=> UMP + Undecaprenyl-diphospho-N-acetylmuramoyl-L-alanyl-D-glutamyl-meso-2,6-diaminopimeloyl-D-alanyl-D-alanine (R05630, EC 2.7.8.13). Catalysed by phospho-N-acetylmuramoyl-pentapeptide-transferase: F1D05_16330, F1D05_34905.
* Undecaprenyl-diphospho-N-acetylmuramoyl-L-alanyl-D-glutamyl-meso-2,6-diaminopimeloyl-D-alanyl-D-alanine <=> Undecaprenyl-diphospho-N-acetylmuramoyl-(N-acetylglucosamine)-L-alanyl-D-glutamyl-meso-2,6-diaminopimeloyl-D-alanyl-D-alanine. Undecaprenyl-diphospho-N-acetylmuramoyl-L-alanyl-D-glutamyl-meso-2,6-diaminopimeloyl-D-alanyl-D-alanine + UDP-N-acetyl-alpha-D-glucosamine <=> Undecaprenyl-diphospho-N-acetylmuramoyl-(N-acetylglucosamine)-L-alanyl-D-glutamyl-meso-2,6-diaminopimeloyl-D-alanyl-D-alanine + UDP (R05032, EC 2.4.1.227). Catalysed by UDP-N-acetylglucosamine--N-acetylmuramyl-(pentapeptide) pyrophosphoryl-undecaprenol N-acetylglucosamine transferase: murG (F1D05_34920).
* Sucrose <=> D-Glucose + D-Fructose. Sucrose + H2O <=> D-Fructose + D-Glucose (R00801, EC 3.2.1.20). Catalysed by alpha-glucosidase: F1D05_25350, F1D05_26115, F1D05_37365.
* alpha,alpha-Trehalose <=> D-Glucose. alpha,alpha-Trehalose + H2O <=> 2 D-Glucose (R00010, EC 3.2.1.28). Catalysed by alpha,alpha-trehalase: F1D05_00875.
* UDP-glucose <=> alpha,alpha'-Trehalose 6-phosphate. UDP-glucose + alpha-D-Glucose 6-phosphate <=> UDP + alpha,alpha'-Trehalose 6-phosphate (R02737, EC 2.4.1.15). Catalysed by trehalose 6-phosphate synthase: F1D05_25925.
* alpha,alpha'-Trehalose 6-phosphate <=> alpha,alpha-Trehalose. alpha,alpha'-Trehalose 6-phosphate + H2O <=> alpha,alpha-Trehalose + Orthophosphate (R02778, EC 3.1.3.12). Catalysed by trehalose 6-phosphate phosphatase: otsB (F1D05_25950).
* Cellulose <=> Cellobiose. Cellulose + H2O <=> Cellulose + Cellobiose (R02886, EC 3.2.1.91). Catalysed by cellulose 1,4-beta-cellobiosidase: F1D05_25495.
* Cellobiose <=> D-Glucose. Cellobiose + H2O <=> 2 D-Glucose (R00306, EC 3.2.1.21). Catalysed by beta-glucosidase: F1D05_01300, F1D05_02120, F1D05_16445; beta-glucosidase: F1D05_08610, F1D05_09265, F1D05_09305, F1D05_25450.
* Cellulose <=> Cellodextrin. Cellulose + H2O <=> Cellulose + Cellodextrin (R11307, EC 3.2.1.4). Catalysed by endoglucanase: F1D05_25490.
* Cellodextrin <=> Cellobiose. Cellodextrin + (n-2) H2O <=> (n-2) D-Glucose + Cellobiose (R02887, EC 3.2.1.21). Catalysed by beta-glucosidase: F1D05_01300, F1D05_02120, F1D05_16445; beta-glucosidase: F1D05_08610, F1D05_09265, F1D05_09305, F1D05_25450.
* Cellodextrin <=> Cellobiose (R11308, EC 3.2.1.4, 3.2.1.91). Catalysed by endoglucanase: F1D05_25490; cellulose 1,4-beta-cellobiosidase: F1D05_25495.
* beta-D-Glucoside <=> D-Glucose. beta-D-Glucoside + H2O <=> D-Glucose + ROH (R03527, EC 3.2.1.21). Catalysed by beta-glucosidase: F1D05_01300, F1D05_02120, F1D05_16445; beta-glucosidase: F1D05_08610, F1D05_09265, F1D05_09305, F1D05_25450.
* D-Glucuronolactone <=> D-Glucarate. D-Glucuronolactone + NAD+ + 2 H2O <=> D-Glucarate + NADH + H+ (R02957, EC 1.2.1.3). Catalysed by aldehyde dehydrogenase (NAD+): F1D05_26730.
* 2,5-Dioxopentanoate <=> 2-Oxoglutarate. 2,5-Dioxopentanoate + NAD+ + H2O <=> 2-Oxoglutarate + NADH + H+ (R11768, EC 1.2.1.-). Catalysed by alpha-ketoglutaric semialdehyde dehydrogenase: F1D05_24525.
* 5-Dehydro-4-deoxy-D-glucarate <=> 2-Hydroxy-3-oxopropanoate. 5-Dehydro-4-deoxy-D-glucarate <=> Pyruvate + 2-Hydroxy-3-oxopropanoate (R02754, EC 4.1.2.20). Catalysed by 2-dehydro-3-deoxyglucarate aldolase: F1D05_27025.
* L-Xylulose <=> L-Xylulose 1-phosphate. ATP + L-Xylulose <=> ADP + L-Xylulose 1-phosphate (R01902, EC 2.7.1.5). Catalysed by rhamnulokinase: F1D05_21875.
* L-Arabinose <=> L-Ribulose (R01761, EC 5.3.1.4). Catalysed by L-arabinose isomerase: F1D05_21870, araA (F1D05_33680).
* O-Succinyl-L-homoserine <=> 2-Oxobutanoate. O-Succinyl-L-homoserine + H2O <=> 2-Oxobutanoate + Succinate + Ammonia (R00999, EC 2.5.1.48). Catalysed by cystathionine gamma-synthase: F1D05_06510, F1D05_12405.
* O-Succinyl-L-homoserine <=> L-Homocysteine. O-Succinyl-L-homoserine + Hydrogen sulfide <=> L-Homocysteine + Succinate (R01288, EC 2.5.1.48). Catalysed by cystathionine gamma-synthase: F1D05_06510, F1D05_12405.
* Indole-3-acetaldehyde <=> Indole-3-acetate. Indole-3-acetaldehyde + NAD+ + H2O <=> Indole-3-acetate + NADH + H+ (R02678, EC 1.2.1.3). Catalysed by aldehyde dehydrogenase (NAD+): F1D05_26730.
* (Indol-3-yl)acetamide <=> Indole-3-acetate. (Indol-3-yl)acetamide + H2O <=> Indole-3-acetate + Ammonia (R03096, EC 3.5.1.4). Catalysed by amidase: F1D05_08095, F1D05_30965, F1D05_31950, F1D05_34230.
* Phenylacetyl-CoA <=> Phenylacetic acid. Phenylacetyl-CoA + H2O <=> Phenylacetic acid + CoA (R09840, EC 3.1.2.-). Catalysed by acyl-CoA thioesterase: paaI (F1D05_19135).
* L-Formylkynurenine <=> Formylanthranilate. L-Formylkynurenine + H2O <=> Formylanthranilate + L-Alanine (R03936, EC 3.7.1.3). Catalysed by kynureninase: kynU.
* Anthranilate <=> L-Kynurenine. L-Kynurenine + H2O <=> Anthranilate + L-Alanine (R00987, EC 3.7.1.3). Catalysed by kynureninase: kynU.
* 3-Hydroxyanthranilate <=> Cinnavalininate. 2 3-Hydroxyanthranilate + 4 Oxygen <=> Cinnavalininate + 2 Superoxide + 2 Hydrogen peroxide + 2 H+ (R02670, EC 1.11.1.21, 1.11.1.6). Catalysed by catalase: F1D05_30175; catalase-peroxidase: katG.
* Nicotinate D-ribonucleotide <=> Nicotinate. Nicotinate D-ribonucleotide + Diphosphate + ADP + Orthophosphate <=> Nicotinate + 5-Phospho-alpha-D-ribose 1-diphosphate + ATP + H2O + H+ (R01724, EC 6.3.4.21). Catalysed by nicotinate phosphoribosyltransferase: F1D05_28980.
* Nicotinate <=> Nicotinamide. Nicotinamide + H2O <=> Nicotinate + Ammonia (R01268, EC 3.5.1.19). Catalysed by nicotinamidase/pyrazinamidase: F1D05_28865.
* Nicotinate D-ribonucleotide <=> Deamino-NAD+. Deamino-NAD+ + H2O <=> AMP + Nicotinate D-ribonucleotide (R03004, EC 3.6.1.22). Catalysed by NAD+ diphosphatase: nudC (F1D05_11155).
* Nicotinate D-ribonucleotide <=> Nicotinate D-ribonucleoside. Nicotinate D-ribonucleotide + H2O <=> Nicotinate D-ribonucleoside + Orthophosphate (R03346, EC 3.1.3.5). Catalysed by 5'-nucleotidase: F1D05_24900; 5'-nucleotidase: F1D05_08565.
* Nicotinate D-ribonucleoside <=> Nicotinate. Nicotinate D-ribonucleoside + Orthophosphate <=> Nicotinate + alpha-D-Ribose 1-phosphate + H+ (R02295, EC 2.4.2.1). Catalysed by purine-nucleoside phosphorylase: deoD.
* NAD+ <=> NADP+. ATP + NAD+ <=> ADP + NADP+ (R00104, EC 2.7.1.23). Catalysed by NAD+ kinase: F1D05_08165.
* NAD+ <=> Nicotinamide. NAD+ + Histone N6-acetyl-L-lysine + H2O <=> Nicotinamide + Histone-L-lysine + O-Acetyl-ADP-ribose + H+ (R10633, EC 2.3.1.286). Catalysed by NAD-dependent protein deacetylase/lipoamidase: F1D05_34305.
* NAD+ <=> Nicotinamide. NAD+ + Protein N6-acetyl-L-lysine + H2O <=> Nicotinamide + Protein lysine + O-Acetyl-ADP-ribose + H+ (R10634, EC 2.3.1.286). Catalysed by NAD-dependent protein deacetylase/lipoamidase: F1D05_34305.
* NAD+ <=> NADP+. NADPH + NAD+ + H+ <=> NADP+ + NADH + H+ (R13176, EC 7.1.1.1). Catalysed by proton-translocating NAD(P)+ transhydrogenase subunit alpha: F1D05_23715, F1D05_23720; proton-translocating NAD(P)+ transhydrogenase subunit beta: F1D05_23725.
* dGDP <=> dGTP. dGTP + Pyruvate <=> dGDP + Phosphoenolpyruvate (R01858, EC 2.7.1.40). Catalysed by pyruvate kinase: pyk.
* dGDP <=> dGMP. ATP + dGMP <=> ADP + dGDP (R02090, EC 2.7.4.8). Catalysed by guanylate kinase: F1D05_00740.
* dCDP <=> dCMP. ATP + dCMP <=> ADP + dCDP (R01665, EC 2.7.4.25). Catalysed by CMP/dCMP kinase: cmk.
* dCDP <=> dCMP. dCDP + H2O <=> dCMP + Orthophosphate (R01667, EC 3.6.1.12). Catalysed by dCTP diphosphatase: F1D05_37575.
* Links Enzyme N6-(lipoyl)lysine + 4-Methyl-2-oxopentanoate and [Dihydrolipoyllysine-residue (2-methylpropanoyl)transferase] S-(3-methylbutanoyl)dihydrolipoyllysine. 4-Methyl-2-oxopentanoate + Enzyme N6-(lipoyl)lysine <=> [Dihydrolipoyllysine-residue (2-methylpropanoyl)transferase] S-(3-methylbutanoyl)dihydrolipoyllysine + CO2 (R01702, EC 1.2.4.4). Catalysed by 2-oxoisovalerate dehydrogenase E1 component subunit alpha: F1D05_17585, pdhA; 2-oxoisovalerate dehydrogenase E1 component subunit beta: F1D05_17580; 2-oxoisovalerate dehydrogenase E1 component: F1D05_24540.
* L-Alanine <=> Pyruvate. L-Alanine + NAD+ + H2O <=> Pyruvate + Ammonia + NADH + H+ (R00396, EC 1.4.1.1). Catalysed by alanine dehydrogenase: ald (F1D05_08080).
* L-Alanine <=> D-Alanine (R00401, EC 5.1.1.1). Catalysed by alanine racemase: alr (F1D05_14855), alr (F1D05_24250).
* L-Citrulline <=> L-Arginine. L-Arginine + H2O <=> L-Citrulline + Ammonia (R00552, EC 3.5.3.6). Catalysed by arginine deiminase: F1D05_21560.
* N(omega)-Hydroxyarginine <=> Nitric oxide. 2 N(omega)-Hydroxyarginine + Reduced flavodoxin + 2 Oxygen <=> 2 L-Citrulline + 2 Nitric oxide + Oxidized flavodoxin + 2 H2O (R11713, EC 1.14.14.47). Catalysed by nitric-oxide synthase, bacterial: F1D05_05085.
* 4-Guanidinobutanamide <=> 4-Guanidinobutanoate. 4-Guanidinobutanamide + H2O <=> 4-Guanidinobutanoate + Ammonia (R03180, EC 3.5.1.4). Catalysed by amidase: F1D05_08095, F1D05_30965, F1D05_31950, F1D05_34230.
* D-Arginine <=> 5-Guanidino-2-oxopentanoate. D-Arginine + H2O + Oxygen <=> 5-Guanidino-2-oxopentanoate + Ammonia + Hydrogen peroxide (R02923, EC 1.4.3.3). Catalysed by D-amino-acid oxidase: F1D05_07415.
* L-Arginine <=> N(omega)-Hydroxyarginine. 2 L-Arginine + 2 Reduced flavodoxin + 2 Oxygen <=> 2 N(omega)-Hydroxyarginine + 2 Oxidized flavodoxin + 2 H2O (R11712, EC 1.14.14.47). Catalysed by nitric-oxide synthase, bacterial: F1D05_05085.
* L-Citrulline <=> L-Arginine. 2 L-Arginine + 3 Reduced flavodoxin + 4 Oxygen <=> 2 L-Citrulline + 2 Nitric oxide + 3 Oxidized flavodoxin + 4 H2O (R11711, EC 1.14.14.47). Catalysed by nitric-oxide synthase, bacterial: F1D05_05085.
* Indole <=> L-Tryptophan. L-Serine + Indole <=> L-Tryptophan + H2O (R00674, EC 4.2.1.20). Catalysed by tryptophan synthase alpha chain: F1D05_35775; tryptophan synthase beta chain: F1D05_15555.
* Pyridoxamine phosphate <=> Pyridoxamine. ATP + Pyridoxamine <=> ADP + Pyridoxamine phosphate (R02493, EC 2.7.1.35). Catalysed by pyridoxine kinase: pdxY.
* D-Gluconic acid <=> D-Glucono-1,5-lactone. D-Glucono-1,5-lactone + H2O <=> D-Gluconic acid (R01519, EC 3.1.1.17). Catalysed by gluconolactonase: F1D05_26935, F1D05_26940.
* D-Gluconic acid <=> 6-Phospho-D-gluconate. ATP + D-Gluconic acid <=> ADP + 6-Phospho-D-gluconate (R01737, EC 2.7.1.12). Catalysed by gluconokinase: F1D05_25920.
* 2-Dehydro-3-deoxy-D-gluconate <=> (4S)-4,6-Dihydroxy-2,5-dioxohexanoate. 2-Dehydro-3-deoxy-D-gluconate + NAD+ <=> (4S)-4,6-Dihydroxy-2,5-dioxohexanoate + NADH + H+ (R01542, EC 1.1.1.127). Catalysed by 2-dehydro-3-deoxy-D-gluconate 5-dehydrogenase: F1D05_31915.
* O-Phospho-L-serine <=> L-Cysteine. O-Phospho-L-serine + Hydrogen sulfide <=> L-Cysteine + Orthophosphate (R07274, EC 2.5.1.47). Catalysed by cysteine synthase: F1D05_13005, F1D05_16290.
* Thiamine <=> 5-(2-Hydroxyethyl)-4-methylthiazole + 4-Amino-5-hydroxymethyl-2-methylpyrimidine. Thiamine + H2O <=> 4-Amino-5-hydroxymethyl-2-methylpyrimidine + 5-(2-Hydroxyethyl)-4-methylthiazole + H+ (R02133, EC 3.5.99.2). Catalysed by thiaminase (transcriptional activator TenA): tenA (F1D05_29585).
* N-Formyl-4-amino-5-aminomethyl-2-methylpyrimidine <=> 4-Amino-5-aminomethyl-2-methylpyrimidine. N-Formyl-4-amino-5-aminomethyl-2-methylpyrimidine + H2O <=> 4-Amino-5-aminomethyl-2-methylpyrimidine + Formate (R11313, EC 3.5.1.-). Catalysed by formylaminopyrimidine deformylase / aminopyrimidine aminohydrolase: F1D05_18000.
* 4-Amino-5-aminomethyl-2-methylpyrimidine <=> 4-Amino-5-hydroxymethyl-2-methylpyrimidine. 4-Amino-5-aminomethyl-2-methylpyrimidine + H2O <=> 4-Amino-5-hydroxymethyl-2-methylpyrimidine + Ammonia (R09993, EC 3.5.99.2, 3.5.99.-). Catalysed by thiaminase (transcriptional activator TenA): tenA; formylaminopyrimidine deformylase / aminopyrimidine aminohydrolase: F1D05_18000.
* Thymine <=> Thymidine. Thymidine + Orthophosphate <=> Thymine + 2-Deoxy-D-ribose 1-phosphate (R01570, EC 2.4.2.4). Catalysed by thymidine phosphorylase: F1D05_26605.
* Thymidine <=> dTMP. ATP + Thymidine <=> ADP + dTMP (R01567, EC 2.7.1.21). Catalysed by thymidine kinase: F1D05_04555.
* dTTP <=> dTMP. dTTP + H2O <=> dTMP + Diphosphate (R11323, EC 3.6.1.-). Catalysed by nucleoside triphosphate pyrophosphatase: F1D05_27100.
* Thymidine <=> dTMP. dTMP + H2O <=> Thymidine + Orthophosphate (R01569, EC 3.1.3.5). Catalysed by 5'-nucleotidase: F1D05_24900; 5'-nucleotidase: F1D05_08565.
* 7,8-Diaminononanoate <=> 8-Amino-7-(carboxyamino)nonanoate. 7,8-Diaminononanoate + CO2 <=> 8-Amino-7-(carboxyamino)nonanoate (R12933, EC 6.3.3.3). Catalysed by dethiobiotin synthetase: bioD.
* 3-Hydroxypimeloyl-CoA <=> 3-Oxopimeloyl-CoA. 3-Hydroxypimeloyl-CoA + NAD+ <=> 3-Oxopimeloyl-CoA + NADH + H+ (R05305, EC 1.1.1.35). Catalysed by 3-hydroxyacyl-CoA dehydrogenase / enoyl-CoA hydratase / 3-hydroxybutyryl-CoA epimerase: F1D05_03505.
* 3-Oxopimeloyl-CoA <=> Glutaryl-CoA. 3-Oxopimeloyl-CoA + CoA <=> Glutaryl-CoA + Acetyl-CoA (R05586, EC 2.3.1.16). Catalysed by acetyl-CoA acyltransferase: F1D05_36930.
* Biotin <=> Biotinyl-5'-AMP. ATP + Biotin <=> Diphosphate + Biotinyl-5'-AMP (R01074, EC 6.3.4.15). Catalysed by BirA family transcriptional regulator, biotin operon repressor / biotin---[acetyl-CoA-carboxylase] ligase: F1D05_27135.
* Biotinyl-5'-AMP <=> Holo-[carboxylase]. Biotinyl-5'-AMP + Apo-[carboxylase] <=> AMP + Holo-[carboxylase] (R05145, EC 6.3.4.15). Catalysed by BirA family transcriptional regulator, biotin operon repressor / biotin---[acetyl-CoA-carboxylase] ligase: F1D05_27135.
* (S)-Ureidoglycine <=> (S)-Ureidoglycolate. (S)-Ureidoglycine + H2O <=> (S)-Ureidoglycolate + Ammonia (R05554, EC 3.5.3.26). Catalysed by (S)-ureidoglycine aminohydrolase: F1D05_01480.
* Urea <=> HCO3-. Urea + 2 H2O <=> HCO3- + 2 Ammonia (R13420, EC 3.5.1.5). Catalysed by urease subunit alpha: F1D05_09425; urease subunit beta: ureB (F1D05_09420); urease subunit gamma: F1D05_09415.
* HCO3- <=> CO2. HCO3- + H+ <=> CO2 + H2O (R10092, EC 4.2.1.1). Catalysed by carbonic anhydrase: F1D05_04685, F1D05_27305, F1D05_32710.
* ADP-glucose <=> alpha-Maltose 1-phosphate. ADP-glucose + D-Glucose 1-phosphate <=> ADP + alpha-Maltose 1-phosphate (R11530, EC 2.4.1.342). Catalysed by alpha-maltose-1-phosphate synthase: glgA (F1D05_11700).
* alpha-Maltose 1-phosphate <=> Amylose. alpha-Maltose 1-phosphate + Amylose(n) <=> Orthophosphate + Amylose(n+2) (R09994, EC 2.4.99.16). Catalysed by starch synthase (maltosyl-transferring): F1D05_07100.
* Starch <=> Dextrin. Starch <=> Dextrin + Maltose (R02112, EC 3.2.1.1, 3.2.1.133). Catalysed by cyclomaltodextrinase / maltogenic alpha-amylase / neopullulanase: F1D05_18425; maltose alpha-D-glucosyltransferase / alpha-amylase: treS (F1D05_07150).
* Cyclomaltodextrin <=> Maltodextrin. Cyclomaltodextrin + H2O <=> Maltodextrin (R03122, EC 3.2.1.54). Catalysed by cyclomaltodextrinase / maltogenic alpha-amylase / neopullulanase: F1D05_18425.
* Maltodextrin <=> Maltose. Maltodextrin + H2O <=> Maltose (R11262, EC 3.2.1.1, 3.2.1.133). Catalysed by cyclomaltodextrinase / maltogenic alpha-amylase / neopullulanase: F1D05_18425; maltose alpha-D-glucosyltransferase / alpha-amylase: treS.
* Maltose <=> D-Glucose. Maltose + H2O <=> 2 D-Glucose (R00028, EC 3.2.1.20). Catalysed by alpha-glucosidase: F1D05_25350, F1D05_26115, F1D05_37365.
* Maltose <=> alpha,alpha-Trehalose (R01557, EC 5.4.99.16). Catalysed by maltose alpha-D-glucosyltransferase / alpha-amylase: treS.
* Maltose <=> D-Glucose. Amylose + n D-Glucose <=> n Maltose (R05196, EC 2.4.1.25). Catalysed by 4-alpha-glucanotransferase: malQ.
* Maltose <=> alpha-Maltose 1-phosphate. ATP + Maltose <=> ADP + alpha-Maltose 1-phosphate (R09945, EC 2.7.1.175). Catalysed by maltokinase: F1D05_07155.
* S-Adenosyl-L-homocysteine <=> S-Inosyl-L-homocysteine. S-Adenosyl-L-homocysteine + H2O <=> S-Inosyl-L-homocysteine + Ammonia (R00193, EC 3.5.4.28). Catalysed by 5-methylthioadenosine/S-adenosylhomocysteine deaminase: F1D05_00995, F1D05_16675.
* 6-Pyruvoyltetrahydropterin <=> 6-Lactoyl-5,6,7,8-tetrahydropterin. 6-Lactoyl-5,6,7,8-tetrahydropterin + NADP+ <=> 6-Pyruvoyltetrahydropterin + NADPH + H+ (R04285, EC 1.1.1.184). Catalysed by carbonyl reductase 1: F1D05_27355.
* 7,8-Dihydrobiopterin <=> Sepiapterin. 7,8-Dihydrobiopterin + NADP+ <=> Sepiapterin + NADPH + H+ (R02975, EC 1.1.1.184). Catalysed by carbonyl reductase 1: F1D05_27355.
* 4a-Hydroxytetrahydrobiopterin <=> Dihydrobiopterin. 4a-Hydroxytetrahydrobiopterin <=> Dihydrobiopterin + H2O (R04734, EC 4.2.1.96). Catalysed by 4a-hydroxytetrahydrobiopterin dehydratase: F1D05_01660, F1D05_11965.
* Tetrahydrobiopterin <=> 7,8-Dihydrobiopterin. Tetrahydrobiopterin + NADP+ <=> 7,8-Dihydrobiopterin + NADPH + H+ (R11765, EC 1.5.1.3). Catalysed by dihydrofolate reductase: F1D05_14550.
* Naringenin 7-O-beta-D-glucoside <=> Naringin. Naringin + H2O <=> Naringenin 7-O-beta-D-glucoside + beta-L-Rhamnose (R13064, EC 3.2.1.40). Catalysed by alpha-L-rhamnosidase: F1D05_00870, F1D05_33305.
* Naringenin <=> Naringenin 7-O-beta-D-glucoside. Naringenin 7-O-beta-D-glucoside + H2O <=> Naringenin + beta-D-Glucose (R13081, EC 3.2.1.21). Catalysed by beta-glucosidase: F1D05_01300, F1D05_02120, F1D05_16445; beta-glucosidase: F1D05_08610, F1D05_09265, F1D05_09305, F1D05_25450.
* L-2,4-Diaminobutanoate <=> 1,3-Diaminopropane. L-2,4-Diaminobutanoate <=> 1,3-Diaminopropane + CO2 (R07650, EC 4.1.1.86). Catalysed by L-2,4-diaminobutyrate decarboxylase: F1D05_36490.
* (S)-4-Hydroxymandelonitrile <=> Dhurrin. Dhurrin + H2O <=> (S)-4-Hydroxymandelonitrile + beta-D-Glucose (R10035, EC 3.2.1.21). Catalysed by beta-glucosidase: F1D05_01300, F1D05_02120, F1D05_16445; beta-glucosidase: F1D05_08610, F1D05_09265, F1D05_09305, F1D05_25450.
* Sphinganine 1-phosphate <=> Ethanolamine phosphate. Sphinganine 1-phosphate <=> Ethanolamine phosphate + Hexadecanal (R02464, EC 4.1.2.27). Catalysed by sphinganine-1-phosphate aldolase: F1D05_04935.
* N-Acylsphingosine <=> Glucosylceramide. Glucosylceramide + H2O <=> D-Glucose + N-Acylsphingosine (R01498, EC 3.2.1.45). Catalysed by glucosylceramidase: F1D05_04795, F1D05_04805, F1D05_09255, F1D05_20440.
* Galactosylceramide <=> GM4. Galactosylceramide + N-Acetylneuraminate <=> GM4 + H2O (R04018, EC 3.2.1.18). Catalysed by sialidase-1: F1D05_09335, F1D05_14310.
* Reduced FMN <=> FMN. Reduced FMN + NADP+ <=> FMN + NADPH + H+ (R05706, EC 1.5.1.38). Catalysed by FMN reductase: F1D05_09225, F1D05_22115.
* L-Ribulose 5-phosphate <=> L-Ribulose. ATP + L-Ribulose <=> ADP + L-Ribulose 5-phosphate (R02439, EC 2.7.1.16). Catalysed by L-ribulokinase: araB.
* Formaldehyde <=> Formate. Formaldehyde + NAD+ + H2O <=> Formate + NADH + H+ (R00604, EC 1.2.1.46). Catalysed by glutathione-independent formaldehyde dehydrogenase: fdhA (F1D05_13115).
* Molybdoenzyme molybdenum cofactor <=> Cytidylyl molybdenum cofactor. Molybdoenzyme molybdenum cofactor + CTP <=> Cytidylyl molybdenum cofactor + Diphosphate (R11582, EC 2.7.7.76). Catalysed by molybdenum cofactor cytidylyltransferase: F1D05_12170.
* 5-Oxoproline <=> L-Glutamate. ATP + 5-Oxoproline + 2 H2O <=> ADP + Orthophosphate + L-Glutamate (R00251, EC 3.5.2.9). Catalysed by 5-oxoprolinase (ATP-hydrolysing) subunit A: F1D05_17480.
* Propanoate <=> Propanoyl-CoA. ATP + Propanoate + CoA <=> AMP + Diphosphate + Propanoyl-CoA (R00925, EC 6.2.1.1, 6.2.1.17). Catalysed by acetyl-CoA synthetase: F1D05_04620, acs; propionyl-CoA synthetase: F1D05_04385.
* Propanoate <=> Propanoyl phosphate. ATP + Propanoate <=> ADP + Propanoyl phosphate (R01353, EC 2.7.2.1). Catalysed by acetate kinase: F1D05_02525.
* myo-Inositol 4-phosphate <=> myo-Inositol. myo-Inositol 4-phosphate + H2O <=> myo-Inositol + Orthophosphate (R01186, EC 3.1.3.25). Catalysed by myo-inositol-1(or 4)-monophosphatase: F1D05_02090, F1D05_08505, F1D05_19430, F1D05_36695.
* Glycerone <=> Glycerone phosphate. Phosphoenolpyruvate + Glycerone <=> Pyruvate + Glycerone phosphate (R01012, EC 2.7.1.121). Catalysed by phosphoenolpyruvate---glycerone phosphotransferase subunit DhaK: dhaK (F1D05_18035); phosphoenolpyruvate---glycerone phosphotransferase subunit DhaL: dhaL (F1D05_01710), dhaL (F1D05_18040).
* 4-Aminobutyraldehyde <=> 4-Aminobutanoate. 4-Aminobutyraldehyde + NADP+ + H2O <=> 4-Aminobutanoate + NADPH + H+ (R01986, EC 1.2.1.3). Catalysed by aldehyde dehydrogenase (NAD+): F1D05_26730.
* 4-Aminobutyraldehyde <=> 4-Aminobutanoate. 4-Aminobutyraldehyde + NAD+ + H2O <=> 4-Aminobutanoate + NADH + H+ (R02549, EC 1.2.1.3). Catalysed by aldehyde dehydrogenase (NAD+): F1D05_26730.
* 3,4-Dihydroxymandelaldehyde <=> 3,4-Dihydroxyphenylethyleneglycol. 3,4-Dihydroxyphenylethyleneglycol + NAD+ <=> 3,4-Dihydroxymandelaldehyde + NADH + H+ (R04880, EC 1.1.1.1). Catalysed by alcohol dehydrogenase, propanol-preferring: F1D05_25990.
* Creatinine <=> Creatine. Creatinine + H2O <=> Creatine (R01884, EC 3.5.2.10). Catalysed by creatinine amidohydrolase: F1D05_09790.
* 3'-Phosphoadenylyl sulfate <=> Adenylyl sulfate. 3'-Phosphoadenylyl sulfate + H2O <=> Adenylyl sulfate + Orthophosphate (R00508, EC 3.1.3.7). Catalysed by 3'(2'), 5'-bisphosphate nucleotidase: F1D05_33995.
* D-Galactose <=> D-Tagatose (R13545, EC 5.3.1.4). Catalysed by L-arabinose isomerase: F1D05_21870, araA.
* Arabinan <=> L-Arabinose. Arabinan + H2O <=> Arabinan + L-Arabinose (R01762, EC 3.2.1.55). Catalysed by alpha-L-arabinofuranosidase: F1D05_20830, F1D05_33705; non-reducing end alpha-L-arabinofuranosidase: F1D05_06785.
* Raffinose <=> Sucrose. Raffinose + H2O <=> D-Galactose + Sucrose (R01103, EC 3.2.1.22). Catalysed by alpha-galactosidase: F1D05_27670; alpha-galactosidase: F1D05_00840, F1D05_02180, F1D05_28455.
* Melibiose <=> D-Glucose. Melibiose + H2O <=> D-Galactose + D-Glucose (R01101, EC 3.2.1.22). Catalysed by alpha-galactosidase: F1D05_27670; alpha-galactosidase: F1D05_00840, F1D05_02180, F1D05_28455.
* D-Gal alpha 1->6D-Gal alpha 1->6D-Glucose <=> D-Galactose. D-Gal alpha 1->6D-Gal alpha 1->6D-Glucose + H2O <=> D-Galactose + Melibiose (R05549, EC 3.2.1.22). Catalysed by alpha-galactosidase: F1D05_27670; alpha-galactosidase: F1D05_00840, F1D05_02180, F1D05_28455.
* Raffinose <=> Stachyose. Stachyose + H2O <=> Raffinose + D-Galactose (R03634, EC 3.2.1.22). Catalysed by alpha-galactosidase: F1D05_27670; alpha-galactosidase: F1D05_00840, F1D05_02180, F1D05_28455.
* sn-Glycerol 3-phosphate <=> Glycerol. sn-Glycerol 3-phosphate + H2O <=> Glycerol + Orthophosphate (R00841, EC 3.1.3.21). Catalysed by glycerol-1-phosphatase: F1D05_08185.
* sn-Glycerol 3-phosphate <=> Glycerol. ATP + Glycerol <=> ADP + sn-Glycerol 3-phosphate (R00847, EC 2.7.1.30). Catalysed by glycerol kinase: glpK (F1D05_03000).
* sn-Glycerol 3-phosphate <=> Glycerone phosphate. sn-Glycerol 3-phosphate + FAD <=> Glycerone phosphate + FADH2 (R00848, EC 1.1.5.3). Catalysed by glycerol-3-phosphate dehydrogenase: F1D05_03005, F1D05_20725.
* Acylglycerone phosphate <=> O-Alkylglycerone phosphate. Acylglycerone phosphate + Long-chain alcohol <=> O-Alkylglycerone phosphate + Long-chain acid anion (R04311, EC 2.5.1.26). Catalysed by alkyldihydroxyacetonephosphate synthase: F1D05_20735.
* 1,2-Diacyl-sn-glycerol <=> Phosphatidate. ATP + 1,2-Diacyl-sn-glycerol <=> ADP + Phosphatidate (R02240, EC 2.7.1.107). Catalysed by diacylglycerol kinase (ATP): F1D05_07985.
* N-Acetyl-D-glucosamine 6-phosphate <=> D-Glucosamine 6-phosphate. N-Acetyl-D-glucosamine 6-phosphate + H2O <=> D-Glucosamine 6-phosphate + Acetate (R02059, EC 3.5.1.25). Catalysed by N-acetylglucosamine-6-phosphate deacetylase: nagA (F1D05_13960).
* N-Acetyl-D-glucosamine 6-phosphate <=> N-Acetylmuramic acid 6-phosphate. (R)-Lactate + N-Acetyl-D-glucosamine 6-phosphate <=> N-Acetylmuramic acid 6-phosphate + H2O (R08555, EC 4.2.1.126). Catalysed by N-acetylmuramic acid 6-phosphate etherase: F1D05_15055.
* cis-4-Hydroxy-D-proline <=> 1-Pyrroline-4-hydroxy-2-carboxylate. cis-4-Hydroxy-D-proline + Oxygen <=> 1-Pyrroline-4-hydroxy-2-carboxylate + Hydrogen peroxide (R04221, EC 1.4.3.3). Catalysed by D-amino-acid oxidase: F1D05_07415.
* 1-Aminocyclopropane-1-carboxylate <=> 2-Oxobutanoate. 1-Aminocyclopropane-1-carboxylate + H2O <=> 2-Oxobutanoate + Ammonia (R00997, EC 3.5.99.7). Catalysed by 1-aminocyclopropane-1-carboxylate deaminase: F1D05_29460, F1D05_33110.
* Lactosylceramide <=> Globotriaosylceramide. H2O + Globotriaosylceramide <=> D-Galactose + Lactosylceramide (R05961, EC 3.2.1.22). Catalysed by alpha-galactosidase: F1D05_27670; alpha-galactosidase: F1D05_00840, F1D05_02180, F1D05_28455.
* Globotriaosylceramide <=> Globoside. H2O + Globoside <=> N-Acetyl-D-galactosamine + Globotriaosylceramide (R05963, EC 3.2.1.52). Catalysed by hexosaminidase: F1D05_03665.
* GM3 <=> GM2. GM2 + H2O <=> GM3 + N-Acetyl-D-galactosamine (R06004, EC 3.2.1.52). Catalysed by hexosaminidase: F1D05_03665.
* 5-Dehydro-4-deoxy-D-glucuronate <=> (4S)-4,6-Dihydroxy-2,5-dioxohexanoate (R04383, EC 5.3.1.17). Catalysed by 4-deoxy-L-threo-5-hexosulose-uronate ketol-isomerase: kduI (F1D05_31920).
* CDP-diacylglycerol <=> Phosphatidylglycerophosphate. CDP-diacylglycerol + sn-Glycerol 3-phosphate <=> CMP + Phosphatidylglycerophosphate (R01801, EC 2.7.8.5). Catalysed by CDP-diacylglycerol---glycerol-3-phosphate 3-phosphatidyltransferase: pgsA (F1D05_35385).
* CDP-diacylglycerol + Phosphatidylglycerol <=> Cardiolipin. Phosphatidylglycerol + CDP-diacylglycerol <=> Cardiolipin + CMP (R02030, EC 2.7.8.41). Catalysed by cardiolipin synthase (CMP-forming): F1D05_36435.
* D-Glucose 6-phosphate <=> D-Glucose. ATP + D-Glucose <=> ADP + D-Glucose 6-phosphate (R00299, EC 2.7.1.2). Catalysed by glucokinase: F1D05_13965, F1D05_30420, F1D05_34570.
* D-Glucose 6-phosphate <=> D-Fructose 6-phosphate (R00771, EC 5.3.1.9). Catalysed by glucose-6-phosphate isomerase: F1D05_03360.
* D-Glucose 6-phosphate <=> 1D-myo-Inositol 3-phosphate (R07324, EC 5.5.1.4). Catalysed by myo-inositol-1-phosphate synthase: F1D05_20280.
* D-Ornithine <=> 5-Amino-2-oxopentanoic acid. D-Ornithine + H2O + Oxygen <=> 5-Amino-2-oxopentanoic acid + Ammonia + Hydrogen peroxide (R02457, EC 1.4.3.3). Catalysed by D-amino-acid oxidase: F1D05_07415.
* Lactosylceramide sulfate <=> Gangliotriaosylceramide-II3 sulfate. Gangliotriaosylceramide-II3 sulfate + H2O <=> Lactosylceramide sulfate + N-Acetyl-D-galactosamine (R12963, EC 3.2.1.52). Catalysed by hexosaminidase: F1D05_03665.
* Glutathione <=> Cys-Gly. Glutathione + H2O <=> Cys-Gly + L-Glutamate (R00494, EC 3.4.19.13). Catalysed by gamma-glutamyltranspeptidase / glutathione hydrolase: F1D05_03865, ggt (F1D05_05815), F1D05_08310.
* Cys-Gly <=> Glycine + L-Cysteine. Cys-Gly + H2O <=> L-Cysteine + Glycine (R00899, EC 3.4.11.1, 3.4.11.2). Catalysed by leucyl aminopeptidase: F1D05_11705, F1D05_33870; aminopeptidase N: pepN (F1D05_04425), pepN (F1D05_31165).
* Glutathione <=> (5-L-Glutamyl)-L-amino acid. Glutathione + L-Amino acid <=> Cys-Gly + (5-L-Glutamyl)-L-amino acid (R01262, EC 2.3.2.2). Catalysed by gamma-glutamyltranspeptidase / glutathione hydrolase: F1D05_03865, ggt, F1D05_08310.
* R-S-Glutathione <=> R-S-Cysteinylglycine. R-S-Glutathione + H2O <=> R-S-Cysteinylglycine + L-Glutamate (R03916, EC 2.3.2.2). Catalysed by gamma-glutamyltranspeptidase / glutathione hydrolase: F1D05_03865, ggt, F1D05_08310.
* R-S-Cysteinylglycine <=> S-Substituted L-cysteine. R-S-Cysteinylglycine + H2O <=> S-Substituted L-cysteine + Glycine (R04951, EC 3.4.11.1, 3.4.11.2). Catalysed by leucyl aminopeptidase: F1D05_11705, F1D05_33870; aminopeptidase N: pepN.
* Glutathione disulfide <=> Glutathione. Hydrogen peroxide + 2 Glutathione <=> Glutathione disulfide + 2 H2O (R00274, EC 1.11.1.9). Catalysed by glutathione peroxidase: F1D05_05755, F1D05_36945.
* L-Fucose <=> L-Fucono-1,5-lactone. L-Fucose + NAD+ <=> L-Fucono-1,5-lactone + NADH + H+ (R08926, EC 1.1.1.122). Catalysed by D-threo-aldose 1-dehydrogenase: F1D05_08800, F1D05_24105, F1D05_32890.

The pathway described above: Metabolic pathways - Kribbella qitaiheensis
KEGG pathway kqi01100
